One subsystem of Achromobacter xylosoxidans GCA_034078005.1 (cristalzucsd/Achromobacter_xylosoxidans), a genome-scale metabolic model of Achromobacter xylosoxidans: 159 reactions and 31 genes (part 1 of 2).
The model file names no subsystems; reactions are grouped by the subsystem or pathway that their identifiers have in BiGG, VMH, KEGG or MetaCyc, so a group may be only a fragment of its pathway.

1. Glycerophosphodiester phosphodiesterase (Glycerophosphocholine), EC 3.1.4.46, 3.1.4.2
   Sn-Glycero-3-phosphocholine + H2O => H+ + Glycerol 3-phosphate + Choline  (cytoplasm)
   Genes: G_WPQ35809__46__1 [WPQ35809.1]
   Rhea 16061, 16063; KEGG R01030; MetaNetX MNXR100410

2. Phosphatidylglycerol synthase (n-C18:0), EC 2.7.8.5
   Glycerol 3-phosphate + CDP-1,2-dioctadecanoylglycerol => H+ + CMP + Phosphatidylglycerophosphate (dioctadecanoyl, n-C18:0)  (cytoplasm)
   Genes: G_WPQ37555__46__1 [WPQ37555.1]
   MetaNetX MNXR102595

3. Phosphatidylglycerol phosphate phosphatase (n-C18:0), EC 3.1.3.27
   H2O + Phosphatidylglycerophosphate (dioctadecanoyl, n-C18:0) => Phosphate + Phosphatidylglycerol (dioctadecanoyl, n-C18:0)  (cytoplasm)
   Genes: G_WPQ32186__46__1 [WPQ32186.1]
   MetaNetX MNXR102566

4. Glycerol-3-phosphate acyltransferase (C14:1), EC 2.3.1.15
   Glycerol 3-phosphate + Cis-tetradec-7-enoyl-[acyl-carrier protein] (n-C14:1) => 1-tetradec-7-enoyl-sn-glycerol 3-phosphate + Acyl carrier protein  (cytoplasm)
   Genes: G_WPQ38446__46__1 [WPQ38446.1]
   MetaNetX MNXR99856

5. 1-tetradec-7-enoyl-sn-glycerol 3-phosphate O-acyltransferase (n-C14:1), EC 2.3.1.51
   Cis-tetradec-7-enoyl-[acyl-carrier protein] (n-C14:1) + 1-tetradec-7-enoyl-sn-glycerol 3-phosphate => 1,2-ditetradec-7-enoyl-sn-glycerol 3-phosphate + Acyl carrier protein  (cytoplasm)
   Genes: G_WPQ33587__46__1 [WPQ33587.1] or G_WPQ33933__46__1 [WPQ33933.1]
   MetaNetX MNXR95560

6. CDP-diacylglycerol synthetase (n-C14:1), EC 2.7.7.41
   H+ + 1,2-ditetradec-7-enoyl-sn-glycerol 3-phosphate + CTP => CDP-1,2-ditetradec-7-enoylglycerol + Diphosphate  (cytoplasm)
   Genes: G_WPQ35660__46__1 [WPQ35660.1]
   MetaNetX MNXR97156

7. Phosphatidylglycerol synthase (n-C14:1)
   Glycerol 3-phosphate + CDP-1,2-ditetradec-7-enoylglycerol => Phosphatidylglycerophosphate (ditetradec-7-enoyl, n-C14:1) + H+ + CMP  (cytoplasm)
   Genes: G_WPQ32787__46__1 [WPQ32787.1]
   MetaNetX MNXR102591

8. Phosphatidylglycerol phosphate phosphatase (n-C14:1)
   Phosphatidylglycerophosphate (ditetradec-7-enoyl, n-C14:1) + H2O => Phosphate + Phosphatidylglycerol (ditetradec-7-enoyl, n-C14:1)  (cytoplasm)
   Genes: G_WPQ32186__46__1 [WPQ32186.1]
   MetaNetX MNXR102562

9. Phosphatidylserine syntase (n-C14:1)
   L-Serine + CDP-1,2-ditetradec-7-enoylglycerol => H+ + CMP + Phosphatidylserine (ditetradec-7-enoyl, n-C14:1)  (cytoplasm)
   Genes: G_WPQ34320__46__1 [WPQ34320.1]
   MetaNetX MNXR103268

10. Phosphatidylserine decarboxylase (n-C14:1)
   H+ + Phosphatidylserine (ditetradec-7-enoyl, n-C14:1) => Phosphatidylethanolamine (ditetradec-7-enoyl, n-C14:1) + CO2  (cytoplasm)
   Genes: G_WPQ35923__46__1 [WPQ35923.1]
   MetaNetX MNXR103231

11. Glycerol-3-phosphate acyltransferase (C18:1), EC 2.3.1.15
   Glycerol 3-phosphate + Cis-octadec-11-enoyl-[acyl-carrier protein] (n-C18:1) => 1-octadec-11-enoyl-sn-glycerol 3-phosphate + Acyl carrier protein  (cytoplasm)
   Genes: G_WPQ38446__46__1 [WPQ38446.1]
   MetaNetX MNXR99862

12. 1-octadec-7-enoyl-sn-glycerol 3-phosphate O-acyltransferase (n-C18:1), EC 2.3.1.51
   1-octadec-11-enoyl-sn-glycerol 3-phosphate + Cis-octadec-11-enoyl-[acyl-carrier protein] (n-C18:1) => 1,2-dioctadec-11-enoyl-sn-glycerol 3-phosphate + Acyl carrier protein  (cytoplasm)
   Genes: G_WPQ33587__46__1 [WPQ33587.1] or G_WPQ33933__46__1 [WPQ33933.1]
   MetaNetX MNXR95567

13. CDP-diacylglycerol synthetase (n-C18:1), EC 2.7.7.41
   H+ + 1,2-dioctadec-11-enoyl-sn-glycerol 3-phosphate + CTP => Diphosphate + CDP-1,2-dioctadec-11-enoylglycerol  (cytoplasm)
   Genes: G_WPQ35660__46__1 [WPQ35660.1]
   MetaNetX MNXR97161

14. Phosphatidylglycerol synthase (n-C18:1), EC 2.7.8.5
   Glycerol 3-phosphate + CDP-1,2-dioctadec-11-enoylglycerol => H+ + CMP + Phosphatidylglycerophosphate (dioctadec-11-enoyl, n-C18:1)  (cytoplasm)
   Genes: G_WPQ37555__46__1 [WPQ37555.1]
   MetaNetX MNXR102596

15. Phosphatidylglycerol phosphate phosphatase (n-C18:1), EC 3.1.3.27
   H2O + Phosphatidylglycerophosphate (dioctadec-11-enoyl, n-C18:1) => Phosphate + Phosphatidylglycerol (dioctadec-11-enoyl, n-C18:1)  (cytoplasm)
   Genes: G_WPQ32186__46__1 [WPQ32186.1]
   MetaNetX MNXR102567

16. Cyclopropane fatty acid synthase (Phosphatidylglycerol, n-C18:0), EC 2.1.1.79
   2 S-Adenosyl-L-methionine + Phosphatidylglycerol (dioctadec-11-enoyl, n-C18:1) => 2 H+ + 2 S-Adenosyl-L-homocysteine + Cyclopropane phosphatidylglycerol (dioctadec-11,12-cyclo-anoyl, n-C18:0 cyclo)  (cytoplasm)
   Genes: G_WPQ36663__46__1 [WPQ36663.1] or G_WPQ37604__46__1 [WPQ37604.1]
   MetaNetX MNXR96655

17. Phosphatidylserine syntase (n-C18:1), EC 2.7.8.8
   L-Serine + CDP-1,2-dioctadec-11-enoylglycerol => H+ + Phosphatidylserine (dioctadec-11-enoyl, n-C18:1) + CMP  (cytoplasm)
   Genes: G_WPQ34320__46__1 [WPQ34320.1]
   MetaNetX MNXR103272

18. Phosphatidylserine decarboxylase (n-C18:1), EC 4.1.1.65
   H+ + Phosphatidylserine (dioctadec-11-enoyl, n-C18:1) => Phosphatidylethanolamine (dioctadec-11-enoyl, n-C18:1) + CO2  (cytoplasm)
   Genes: G_WPQ35923__46__1 [WPQ35923.1]
   MetaNetX MNXR103235

19. Cyclopropane fatty acid synthase (Phosphatidylethanolamine, n-C18:0), EC 2.1.1.79
   2 S-Adenosyl-L-methionine + Phosphatidylethanolamine (dioctadec-11-enoyl, n-C18:1) => 2 H+ + 2 S-Adenosyl-L-homocysteine + Cyclopropane phosphatidylethanolamine (dioctadec-11,12-cyclo-anoyl, n-C18:0 cyclo)  (cytoplasm)
   Genes: G_WPQ36663__46__1 [WPQ36663.1] or G_WPQ37604__46__1 [WPQ37604.1]
   MetaNetX MNXR96654

20. Glycerol-3-phosphate acyltransferase (C14:0), EC 2.3.1.15
   Glycerol 3-phosphate + Myristoyl-ACP (n-C14:0ACP) => 1-tetradecanoyl-sn-glycerol 3-phosphate + Acyl carrier protein  (cytoplasm)
   Genes: G_WPQ34560__46__1 [WPQ34560.1]
   MetaNetX MNXR99855

21. 1-tetradecanoyl-sn-glycerol 3-phosphate O-acyltransferase (n-C14:0), EC 2.3.1.51
   1-tetradecanoyl-sn-glycerol 3-phosphate + Myristoyl-ACP (n-C14:0ACP) => 1,2-ditetradecanoyl-sn-glycerol 3-phosphate + Acyl carrier protein  (cytoplasm)
   Genes: G_WPQ33587__46__1 [WPQ33587.1] or G_WPQ33933__46__1 [WPQ33933.1]
   MetaNetX MNXR95559

22. CDP-diacylglycerol synthetase (n-C14:0), EC 2.7.7.41
   H+ + CTP + 1,2-ditetradecanoyl-sn-glycerol 3-phosphate => CDP-1,2-ditetradecanoylglycerol + Diphosphate  (cytoplasm)
   Genes: G_WPQ35660__46__1 [WPQ35660.1]
   MetaNetX MNXR97155

23. Phosphatidylglycerol synthase (n-C14:0)
   Glycerol 3-phosphate + CDP-1,2-ditetradecanoylglycerol => H+ + Phosphatidylglycerophosphate (ditetradecanoyl, n-C14:0) + CMP  (cytoplasm)
   Genes: G_WPQ37555__46__1 [WPQ37555.1]
   MetaNetX MNXR102590

24. Phosphatidylglycerol phosphate phosphatase (n-C14:0)
   Phosphatidylglycerophosphate (ditetradecanoyl, n-C14:0) + H2O => Phosphate + Phosphatidylglycerol (ditetradecanoyl, n-C14:0)  (cytoplasm)
   Genes: G_WPQ32186__46__1 [WPQ32186.1]
   MetaNetX MNXR102561

25. Glycerol-3-phosphate acyltransferase (C16:0), EC 2.3.1.15
   Glycerol 3-phosphate + Palmitoyl-ACP (n-C16:0ACP) => 1-hexadecanoyl-sn-glycerol 3-phosphate + Acyl carrier protein  (cytoplasm)
   Genes: G_WPQ38446__46__1 [WPQ38446.1]
   MetaNetX MNXR99857

26. 1-hexadecanoyl-sn-glycerol 3-phosphate O-acyltransferase (n-C16:0), EC 2.3.1.51
   1-hexadecanoyl-sn-glycerol 3-phosphate + Palmitoyl-ACP (n-C16:0ACP) => 1,2-dihexadecanoyl-sn-glycerol 3-phosphate + Acyl carrier protein  (cytoplasm)
   Genes: G_WPQ33587__46__1 [WPQ33587.1] or G_WPQ33933__46__1 [WPQ33933.1]
   MetaNetX MNXR95561

27. CDP-diacylglycerol synthetase (n-C16:0), EC 2.7.7.41
   1,2-dihexadecanoyl-sn-glycerol 3-phosphate + H+ + CTP => Diphosphate + CDP-1,2-dihexadecanoylglycerol  (cytoplasm)
   Genes: G_WPQ35660__46__1 [WPQ35660.1]
   MetaNetX MNXR97157

28. Phosphatidylglycerol synthase (n-C16:0), EC 2.7.8.5
   Glycerol 3-phosphate + CDP-1,2-dihexadecanoylglycerol => H+ + Phosphatidylglycerophosphate (dihexadecanoyl, n-C16:0) + CMP  (cytoplasm)
   Genes: G_WPQ37555__46__1 [WPQ37555.1]
   MetaNetX MNXR102592

29. Phosphatidylglycerol phosphate phosphatase (n-C16:0), EC 3.1.3.27
   Phosphatidylglycerophosphate (dihexadecanoyl, n-C16:0) + H2O => Phosphate + Phosphatidylglycerol (dihexadecanoyl, n-C16:0)  (cytoplasm)
   Genes: G_WPQ32186__46__1 [WPQ32186.1]
   MetaNetX MNXR102563

30. Phosphatidylserine syntase (n-C16:0), EC 2.7.8.8
   L-Serine + CDP-1,2-dihexadecanoylglycerol => H+ + Phosphatidylserine (dihexadecanoyl, n-C16:0) + CMP  (cytoplasm)
   Genes: G_WPQ34320__46__1 [WPQ34320.1]
   MetaNetX MNXR103269

31. Phosphatidylserine decarboxylase (n-C16:0), EC 4.1.1.65
   H+ + Phosphatidylserine (dihexadecanoyl, n-C16:0) => Phosphatidylethanolamine (dihexadecanoyl, n-C16:0) + CO2  (cytoplasm)
   Genes: G_WPQ35923__46__1 [WPQ35923.1]
   MetaNetX MNXR103232

32. Glycerol-3-phosphate acyltransferase (C16:1), EC 2.3.1.15
   Glycerol 3-phosphate + Cis-hexadec-9-enoyl-[acyl-carrier protein] (n-C16:1) => 1-hexadec-9-enoyl-sn-glycerol 3-phosphate + Acyl carrier protein  (cytoplasm)
   Genes: G_WPQ38446__46__1 [WPQ38446.1]
   MetaNetX MNXR99859

33. 1-hexadec-7-enoyl-sn-glycerol 3-phosphate O-acyltransferase (n-C16:1), EC 2.3.1.51
   Cis-hexadec-9-enoyl-[acyl-carrier protein] (n-C16:1) + 1-hexadec-9-enoyl-sn-glycerol 3-phosphate => 1,2-dihexadec-9-enoyl-sn-glycerol 3-phosphate + Acyl carrier protein  (cytoplasm)
   Genes: G_WPQ33587__46__1 [WPQ33587.1] or G_WPQ33933__46__1 [WPQ33933.1]
   MetaNetX MNXR95564

34. CDP-diacylglycerol synthetase (n-C16:1), EC 2.7.7.41
   H+ + CTP + 1,2-dihexadec-9-enoyl-sn-glycerol 3-phosphate => CDP-1,2-dihexadec-9-enoylglycerol + Diphosphate  (cytoplasm)
   Genes: G_WPQ35660__46__1 [WPQ35660.1]
   MetaNetX MNXR97159

35. Phosphatidylserine syntase (n-C16:1), EC 2.7.8.8
   CDP-1,2-dihexadec-9-enoylglycerol + L-Serine => H+ + Phosphatidylserine (dihexadec-9-enoyl, n-C16:1) + CMP  (cytoplasm)
   Genes: G_WPQ34320__46__1 [WPQ34320.1]
   MetaNetX MNXR103270

36. Phosphatidylserine decarboxylase (n-C16:1), EC 4.1.1.65
   H+ + Phosphatidylserine (dihexadec-9-enoyl, n-C16:1) => Phosphatidylethanolamine (dihexadec-9enoyl, n-C16:1) + CO2  (cytoplasm)
   Genes: G_WPQ35923__46__1 [WPQ35923.1]
   MetaNetX MNXR103233

37. Cyclopropane fatty acid synthase (Phosphatidylethanolamine, n-C16:0), EC 2.1.1.79
   2 S-Adenosyl-L-methionine + Phosphatidylethanolamine (dihexadec-9enoyl, n-C16:1) => 2 H+ + Cyclopropane phosphatidylethanolamine (dihexadec-9,10-cyclo-anoyl, n-C16:0 cyclo) + 2 S-Adenosyl-L-homocysteine  (cytoplasm)
   Genes: G_WPQ36663__46__1 [WPQ36663.1] or G_WPQ37604__46__1 [WPQ37604.1]
   MetaNetX MNXR96652

38. Phosphatidylglycerol synthase (n-C16:1), EC 2.7.8.5
   CDP-1,2-dihexadec-9-enoylglycerol + Glycerol 3-phosphate => H+ + Phosphatidylglycerophosphate (dihexadec-9-enoyl, n-C16:1) + CMP  (cytoplasm)
   Genes: G_WPQ37555__46__1 [WPQ37555.1]
   MetaNetX MNXR102594

39. Phosphatidylglycerol phosphate phosphatase (n-C16:1), EC 3.1.3.27
   Phosphatidylglycerophosphate (dihexadec-9-enoyl, n-C16:1) + H2O => Phosphatidylglycerol (dihexadec-9-enoyl, n-C16:1) + Phosphate  (cytoplasm)
   Genes: G_WPQ32186__46__1 [WPQ32186.1]
   MetaNetX MNXR102565

40. Cyclopropane fatty acid synthase (Phosphatidylglycerol, n-C16:0), EC 2.1.1.79
   Phosphatidylglycerol (dihexadec-9-enoyl, n-C16:1) + 2 S-Adenosyl-L-methionine => 2 H+ + 2 S-Adenosyl-L-homocysteine + Cyclopropane phosphatidylglycerol (dihexadec-9,10-cyclo-anoyl, n-C16:0 cyclo)  (cytoplasm)
   Genes: G_WPQ36663__46__1 [WPQ36663.1] or G_WPQ37604__46__1 [WPQ37604.1]
   MetaNetX MNXR96653

41. Glycerol-3-phosphate acyltransferase (C12:0), EC 2.3.1.15
   Glycerol 3-phosphate + Dodecanoyl-ACP (n-C12:0ACP) => 1-dodecanoyl-sn-glycerol 3-phosphate + Acyl carrier protein  (cytoplasm)
   Genes: G_WPQ38446__46__1 [WPQ38446.1]
   MetaNetX MNXR99854

42. 1-tetradecanoyl-sn-glycerol 3-phosphate O-acyltransferase (n-C12:0), EC 2.3.1.51
   Dodecanoyl-ACP (n-C12:0ACP) + 1-dodecanoyl-sn-glycerol 3-phosphate => 1,2-didodecanoyl-sn-glycerol 3-phosphate + Acyl carrier protein  (cytoplasm)
   Genes: G_WPQ33587__46__1 [WPQ33587.1] or G_WPQ33933__46__1 [WPQ33933.1]
   MetaNetX MNXR95558

43. CDP-diacylglycerol synthetase (n-C12:0), EC 2.7.7.41
   H+ + CTP + 1,2-didodecanoyl-sn-glycerol 3-phosphate => CDP-1,2-didodecanoylglycerol + Diphosphate  (cytoplasm)
   Genes: G_WPQ35660__46__1 [WPQ35660.1]
   MetaNetX MNXR97154

44. Phosphatidylglycerol synthase (n-C12:0), EC 2.7.8.5
   CDP-1,2-didodecanoylglycerol + Glycerol 3-phosphate => H+ + CMP + Phosphatidylglycerophosphate (didodecanoyl, n-C12:0)  (cytoplasm)
   Genes: G_WPQ37555__46__1 [WPQ37555.1]
   MetaNetX MNXR102589

45. Phosphatidylglycerol phosphate phosphatase (n-C14:0), EC 3.1.3.27
   H2O + Phosphatidylglycerophosphate (didodecanoyl, n-C12:0) => Phosphate + Phosphatidylglycerol (didodecanoyl, n-C12:0)  (cytoplasm)
   Genes: G_WPQ32186__46__1 [WPQ32186.1]
   MetaNetX MNXR102560

46. Phosphatidylserine syntase (n-C12:0), EC 2.7.8.8
   CDP-1,2-didodecanoylglycerol + L-Serine => H+ + Phosphatidylserine (didodecanoyl, n-C12:0) + CMP  (cytoplasm)
   Genes: G_WPQ34320__46__1 [WPQ34320.1]
   MetaNetX MNXR103266

47. Phosphatidylserine decarboxylase (n-C12:0), EC 4.1.1.65
   H+ + Phosphatidylserine (didodecanoyl, n-C12:0) => Phosphatidylethanolamine (didodecanoyl, n-C12:0) + CO2  (cytoplasm)
   Genes: G_WPQ35923__46__1 [WPQ35923.1]
   MetaNetX MNXR103229

48. Acyl-phosphate:glycerol-3-phosphate acyltransferase (C12:0)
   Glycerol 3-phosphate + Dodecanoly-phosphate (n-C12:0) => H+ + Phosphate + 1-dodecanoyl-sn-glycerol 3-phosphate  (cytoplasm)
   Genes: G_WPQ35793__46__1 [WPQ35793.1]
   MetaNetX MNXR95869

49. Acyl-phosphate:glycerol-3-phosphate acyltransferase (C18:0)
   Glycerol 3-phosphate + Octadecanoyl-phosphate (n-C18:0) => H+ + Phosphate + 1-octadecanoyl-sn-glycerol 3-phosphate  (cytoplasm)
   Genes: G_WPQ35793__46__1 [WPQ35793.1]
   MetaNetX MNXR95874

50. 1-octadecanoyl-sn-glycerol 3-phosphate O-acyltransferase (n-C18:0), EC 2.3.1.51
   Octadecanoyl-ACP (n-C18:0ACP) + 1-octadecanoyl-sn-glycerol 3-phosphate => 1,2-dioctadecanoyl-sn-glycerol 3-phosphate + Acyl carrier protein  (cytoplasm)
   Genes: G_WPQ33587__46__1 [WPQ33587.1] or G_WPQ33933__46__1 [WPQ33933.1]
   MetaNetX MNXR95565

51. CDP-diacylglycerol synthetase (n-C18:0), EC 2.7.7.41
   H+ + CTP + 1,2-dioctadecanoyl-sn-glycerol 3-phosphate => CDP-1,2-dioctadecanoylglycerol + Diphosphate  (cytoplasm)
   Genes: G_WPQ35660__46__1 [WPQ35660.1]
   MetaNetX MNXR97160

52. Phosphatidylserine syntase (n-C18:0), EC 2.7.8.8
   L-Serine + CDP-1,2-dioctadecanoylglycerol => H+ + Phosphatidylserine (dioctadecanoyl, n-C18:0) + CMP  (cytoplasm)
   Genes: G_WPQ34320__46__1 [WPQ34320.1]
   MetaNetX MNXR103271

53. Phosphatidylserine decarboxylase (n-C18:0), EC 4.1.1.65
   H+ + Phosphatidylserine (dioctadecanoyl, n-C18:0) => Phosphatidylethanolamine (dioctadecanoyl, n-C18:0) + CO2  (cytoplasm)
   Genes: G_WPQ35923__46__1 [WPQ35923.1]
   MetaNetX MNXR103234

54. Acyl-phosphate:glycerol-3-phosphate acyltransferase (C16:1)
   Glycerol 3-phosphate + Hexadecanoyl-phosphate (n-C16:1) => H+ + Phosphate + 1-hexadec-9-enoyl-sn-glycerol 3-phosphate  (cytoplasm)
   Genes: G_WPQ35793__46__1 [WPQ35793.1]
   MetaNetX MNXR95873

55. Acyl-phosphate:glycerol-3-phosphate acyltransferase (C16:0)
   Glycerol 3-phosphate + Hexadecanoyl-phosphate (n-C16:0) => H+ + 1-hexadecanoyl-sn-glycerol 3-phosphate + Phosphate  (cytoplasm)
   Genes: G_WPQ35793__46__1 [WPQ35793.1]
   MetaNetX MNXR95872

56. Acyl-phosphate:glycerol-3-phosphate acyltransferase (C18:1)
   Glycerol 3-phosphate + Octadecanoyl-phosphate (n-C18:1) => 1-octadec-11-enoyl-sn-glycerol 3-phosphate + H+ + Phosphate  (cytoplasm)
   Genes: G_WPQ35793__46__1 [WPQ35793.1]
   MetaNetX MNXR95875

57. Acyl-phosphate:glycerol-3-phosphate acyltransferase (C14:1)
   Glycerol 3-phosphate + Tetradecanoyl-phosphate (n-C14:1) => H+ + Phosphate + 1-tetradec-7-enoyl-sn-glycerol 3-phosphate  (cytoplasm)
   Genes: G_WPQ35793__46__1 [WPQ35793.1]
   MetaNetX MNXR95871

58. Acyl-phosphate:glycerol-3-phosphate acyltransferase (C14:0)
   Glycerol 3-phosphate + Tetradecanoyl-phosphate (n-C14:0) => H+ + Phosphate + 1-tetradecanoyl-sn-glycerol 3-phosphate  (cytoplasm)
   Genes: G_WPQ35793__46__1 [WPQ35793.1]
   MetaNetX MNXR95870

59. Glycerol-3-phosphate acyltransferase (C18:0), EC 2.3.1.15
   Glycerol 3-phosphate + Octadecanoyl-ACP (n-C18:0ACP) => 1-octadecanoyl-sn-glycerol 3-phosphate + Acyl carrier protein  (cytoplasm)
   Genes: G_WPQ35793__46__1 [WPQ35793.1]
   MetaNetX MNXR99860

60. Glycerophosphodiester phosphodiesterase (Glycerophosphoinositol), EC 3.1.4.44
   H2O + Sn-Glycero-3-phospho-1-inositol => H+ + Glycerol 3-phosphate + Myo-Inositol  (cytoplasm)
   Genes: G_WPQ35809__46__1 [WPQ35809.1]
   Rhea 16502, 16501; KEGG R01193; MetaNetX MNXR100414

61. Glycerophosphodiester phosphodiesterase (Glycerophosphocholine), EC 3.1.4.46, 3.1.4.2
   H2O + Sn-Glycero-3-phosphocholine => H+ + Choline + Glycerol 3-phosphate  (periplasm)
   Genes: G_WPQ35809__46__1 [WPQ35809.1]
   Rhea 16061, 16063; KEGG R01030; MetaNetX MNXR100410

62. Glycerophosphodiester phosphodiesterase (Glycerophosphoserine), EC 3.1.4.46
   H2O + Glycerophosphoserine => H+ + L-Serine + Glycerol 3-phosphate  (periplasm)
   Genes: G_WPQ35809__46__1 [WPQ35809.1]
   Rhea 29877, 29875; MetaNetX MNXR100412

63. Glycerophosphodiester phosphodiesterase (Glycerophosphoglycerol), EC 3.1.4.46
   Glycerophosphoglycerol + H2O => H+ + Glycerol 3-phosphate + Glycerol  (cytoplasm)
   Genes: G_WPQ35809__46__1 [WPQ35809.1]
   MetaNetX MNXR100413

64. Lysophospholipase L2 (2-acylglycerophosphoethanolamine, n-C18:0), EC 3.1.1.5
   H2O + 2-Acyl-sn-glycero-3-phosphoethanolamine (n-C18:0) => H+ + Octadecanoate (n-C18:0) + Sn-Glycero-3-phosphoethanolamine  (cytoplasm)
   Genes: G_WPQ33450__46__1 [WPQ33450.1]
   MetaNetX MNXR101188

65. Glycerophosphodiester phosphodiesterase (Glycerophosphoethanolamine), EC 3.1.4.46, 3.1.4.2
   Sn-Glycero-3-phosphoethanolamine + H2O => H+ + Glycerol 3-phosphate + Ethanolamine  (cytoplasm)
   Genes: G_WPQ35809__46__1 [WPQ35809.1]
   Rhea 29320, 29322; KEGG R01470; MetaNetX MNXR100411

66. 2-acyl-glycerophospho-glycerol acyltransferase (n-C18:0)
   Octadecanoate (n-C18:0) + 2-Acyl-sn-glycero-3-phosphoglycerol (n-C18:0) + ATP => Diphosphate + Phosphatidylglycerol (dioctadecanoyl, n-C18:0) + AMP  (cytoplasm)
   Genes: G_WPQ33568__46__1 [WPQ33568.1]
   MetaNetX MNXR94776

67. 2-acyl-glycerophospho-ethanolamine acyltransferase (n-C18:0), EC 2.3.1.40
   Octadecanoate (n-C18:0) + ATP + 2-Acyl-sn-glycero-3-phosphoethanolamine (n-C18:0) => Diphosphate + Phosphatidylethanolamine (dioctadecanoyl, n-C18:0) + AMP  (cytoplasm)
   Genes: G_WPQ33884__46__1 [WPQ33884.1] or G_WPQ37331__46__1 [WPQ37331.1] or G_WPQ37583__46__1 [WPQ37583.1] or G_WPQ36461__46__1 [WPQ36461.1] or G_WPQ37902__46__1 [WPQ37902.1] or G_WPQ33568__46__1 [WPQ33568.1]
   MetaNetX MNXR94762

68. Phosphatidylglycerol phosphate phosphatase (periplasm, n-C14:0)
   H2O + Phosphatidylglycerophosphate (ditetradecanoyl, n-C14:0) => Phosphatidylglycerol (ditetradecanoyl, n-C14:0) + Phosphate  (periplasm)
   Genes: G_WPQ32186__46__1 [WPQ32186.1]
   MetaNetX MNXR102561

69. Cardiolipin synthase (periplasmic, n-C14:0)
   2 Phosphatidylglycerol (ditetradecanoyl, n-C14:0) <=> Cardiolipin (tetratetradecanoyl, n-C14:0) + Glycerol  (periplasm)
   Genes: G_WPQ37193__46__1 [WPQ37193.1] or G_WPQ32785__46__1 [WPQ32785.1] or G_WPQ37478__46__1 [WPQ37478.1]
   MetaNetX MNXR96782

70. Cardiolipin synthase (periplasmic, n-C18:1)
   2 Phosphatidylglycerol (dioctadec-11-enoyl, n-C18:1) <=> Glycerol + Cardiolipin (tetraoctadec-11-enoyl, n-C18:1)  (periplasm)
   Genes: G_WPQ37193__46__1 [WPQ37193.1] or G_WPQ37478__46__1 [WPQ37478.1]
   MetaNetX MNXR96788

71. Cardiolipin synthase (periplasmic, n-C14:1)
   2 Phosphatidylglycerol (ditetradec-7-enoyl, n-C14:1) <=> Cardiolipin (tetratetradec-7-enoyl, n-C14:1) + Glycerol  (periplasm)
   Genes: G_WPQ37193__46__1 [WPQ37193.1] or G_WPQ32785__46__1 [WPQ32785.1] or G_WPQ37478__46__1 [WPQ37478.1]
   MetaNetX MNXR96783

72. Cardiolipin synthase (periplasmic, n-C16:1)
   2 Phosphatidylglycerol (dihexadec-9-enoyl, n-C16:1) <=> Glycerol + Cardiolipin (tetrahexadec-9-enoyl, n-C16:1)  (periplasm)
   MetaNetX MNXR96786

73. Cardiolipin hydrolase (periplasm, n-C16:1)
   H2O + Cardiolipin (tetrahexadec-9-enoyl, n-C16:1) => H+ + 1,2-dihexadec-9-enoyl-sn-glycerol 3-phosphate + Phosphatidylglycerol (dihexadec-9-enoyl, n-C16:1)  (periplasm)
   MetaNetX MNXR96778

74. Cardiolipin synthase (periplasmic, n-C18:0)
   2 Phosphatidylglycerol (dioctadecanoyl, n-C18:0) <=> Glycerol + Cardiolipin (tetraoctadecanoyl, n-C18:0)  (periplasm)
   Genes: G_WPQ37193__46__1 [WPQ37193.1]
   MetaNetX MNXR96787

75. Cardiolipin synthase (periplasmic, n-C12:0)
   2 Phosphatidylglycerol (didodecanoyl, n-C12:0) <=> Cardiolipin (tetradodecanoyl, n-C12:0) + Glycerol  (periplasm)
   Genes: G_WPQ37193__46__1 [WPQ37193.1]
   MetaNetX MNXR96781

76. Cardiolipin synthase (periplasmic, n-C16:0)
   2 Phosphatidylglycerol (dihexadecanoyl, n-C16:0) <=> Glycerol + Cardiolipin (tetrahexadecanoyl, n-C16:0)  (periplasm)
   Genes: G_WPQ37193__46__1 [WPQ37193.1]
   MetaNetX MNXR96784

77. Phosphatidylglycerol phosphate phosphatase (periplasm, n-C14:1)
   H2O + Phosphatidylglycerophosphate (ditetradec-7-enoyl, n-C14:1) => Phosphatidylglycerol (ditetradec-7-enoyl, n-C14:1) + Phosphate  (periplasm)
   Genes: G_WPQ32186__46__1 [WPQ32186.1]
   MetaNetX MNXR102562

78. Phospholipase A2 (phosphatidylglycerol, n-C14:1) (periplasm)
   H2O + Phosphatidylglycerol (ditetradec-7-enoyl, n-C14:1) => H+ + Tetradecenoate (n-C14:1) + 1-Acyl-sn-glycero-3-phosphoglycerol (n-C14:1)  (periplasm)
   Genes: G_WPQ37527__46__1 [WPQ37527.1]
   MetaNetX MNXR103005

79. Lysophospholipase L1 (2-acylglycerophosphoglycerol, n-C14:1) (periplasm)
   H2O + 1-Acyl-sn-glycero-3-phosphoglycerol (n-C14:1) => H+ + Tetradecenoate (n-C14:1) + Glycerophosphoglycerol  (periplasm)
   Genes: G_WPQ35812__46__1 [WPQ35812.1]
   MetaNetX MNXR101157

80. Glycerophosphodiester phosphodiesterase (Glycerophosphoglycerol), EC 3.1.4.46
   H2O + Glycerophosphoglycerol => H+ + Glycerol + Glycerol 3-phosphate  (periplasm)
   Genes: G_WPQ35809__46__1 [WPQ35809.1]
   MetaNetX MNXR100413

81. Phosphatidylglycerol phosphate phosphatase (periplasm, n-C16:0), EC 3.1.3.27
   H2O + Phosphatidylglycerophosphate (dihexadecanoyl, n-C16:0) => Phosphatidylglycerol (dihexadecanoyl, n-C16:0) + Phosphate  (periplasm)
   Genes: G_WPQ32186__46__1 [WPQ32186.1]
   MetaNetX MNXR102563

Subsystem: Glycerophospholipid metabolism